A KEGG organism pathway
Organism: Rickettsia akari (Prokaryotes > Bacteria > Alphaproteobacteria > Rickettsia)
Projected from a reference pathway through KEGG orthologs, so not all of it need apply to this organism.

## Reaction sequence 1
1) Acetyl-CoA + Oxaloacetate <=> Citrate. Citrate + CoA <=> Acetyl-CoA + H2O + Oxaloacetate (R00351, EC 2.3.3.1). Catalysed by citrate synthase: gltA (A1C_06540).
2) Citrate => Isocitrate. Citrate <=> cis-Aconitate + H2O (R01325, EC 4.2.1.3). Catalysed by aconitate hydratase: A1C_06180. Then: Isocitrate <=> cis-Aconitate + H2O (R01900, EC 4.2.1.3). Catalysed by aconitate hydratase: A1C_06180. Alternatively: Citrate <=> Isocitrate (R01324, EC 4.2.1.3). Catalysed by aconitate hydratase: A1C_06180.
3) Isocitrate => 2-Oxoglutarate. Isocitrate + NADP+ <=> Oxalosuccinate + NADPH + H+ (R01899, EC 1.1.1.42). Catalysed by isocitrate dehydrogenase: A1C_01920. Then: Oxalosuccinate <=> 2-Oxoglutarate + CO2 (R00268, EC 1.1.1.42). Catalysed by isocitrate dehydrogenase: A1C_01920. Alternatively: Isocitrate + NADP+ <=> 2-Oxoglutarate + CO2 + NADPH + H+ (R00267, EC 1.1.1.42). Catalysed by isocitrate dehydrogenase: A1C_01920.
4) 2-Oxoglutarate + Enzyme N6-(lipoyl)lysine => [Dihydrolipoyllysine-residue succinyltransferase] S-succinyldihydrolipoyllysine. 2-Oxoglutarate + Thiamin diphosphate <=> 3-Carboxy-1-hydroxypropyl-ThPP + CO2 (R00621, EC 1.2.4.2). Catalysed by 2-oxoglutarate dehydrogenase E1 component: kgd (A1C_01300). Then: 3-Carboxy-1-hydroxypropyl-ThPP + Enzyme N6-(lipoyl)lysine <=> [Dihydrolipoyllysine-residue succinyltransferase] S-succinyldihydrolipoyllysine + Thiamin diphosphate (R03316, EC 1.2.4.2). Catalysed by 2-oxoglutarate dehydrogenase E1 component: kgd. Alternatively: 2-Oxoglutarate + Enzyme N6-(lipoyl)lysine <=> [Dihydrolipoyllysine-residue succinyltransferase] S-succinyldihydrolipoyllysine + CO2 (R01700, EC 1.2.4.2). Catalysed by 2-oxoglutarate dehydrogenase E1 component: kgd.
5) [Dihydrolipoyllysine-residue succinyltransferase] S-succinyldihydrolipoyllysine => Succinyl-CoA + Enzyme N6-(dihydrolipoyl)lysine. Succinyl-CoA + Enzyme N6-(dihydrolipoyl)lysine <=> CoA + [Dihydrolipoyllysine-residue succinyltransferase] S-succinyldihydrolipoyllysine (R02570, EC 2.3.1.61). Catalysed by 2-oxoglutarate dehydrogenase E2 component (dihydrolipoamide succinyltransferase): A1C_01295.
6) Enzyme N6-(dihydrolipoyl)lysine => Enzyme N6-(lipoyl)lysine. Enzyme N6-(dihydrolipoyl)lysine + NAD+ <=> Enzyme N6-(lipoyl)lysine + NADH + H+ (R07618, EC 1.8.1.4). Catalysed by dihydrolipoyl dehydrogenase: A1C_04135, A1C_06210.
7) Succinyl-CoA <=> Succinate. ATP + Succinate + CoA <=> ADP + Orthophosphate + Succinyl-CoA (R00405, EC 6.2.1.5). Catalysed by succinyl-CoA synthetase alpha subunit: A1C_03215; succinyl-CoA synthetase beta subunit: sucC (A1C_03220).
8) Succinate <=> Fumarate. Quinone + Succinate <=> Hydroquinone + Fumarate (R02164, EC 1.3.5.1). Catalysed by succinate dehydrogenase flavoprotein subunit: sdhA (A1C_00955); succinate dehydrogenase iron-sulfur subunit: A1C_00380; succinate dehydrogenase cytochrome b subunit: A1C_00930; succinate dehydrogenase membrane anchor subunit: A1C_00940.
9) Fumarate <=> (S)-Malate. (S)-Malate <=> Fumarate + H2O (R01082, EC 4.2.1.2). Catalysed by fumarate hydratase, class II: fumC (A1C_05130).
10) (S)-Malate <=> Oxaloacetate. (S)-Malate + NAD+ <=> Oxaloacetate + NADH + H+ (R00342, EC 1.1.1.37). Catalysed by malate dehydrogenase: A1C_02825.

## Reaction sequence 2
1) Acetyl-CoA <=> Acetyl phosphate. Acetyl-CoA + Orthophosphate <=> CoA + Acetyl phosphate (R00230, EC 2.3.1.8). Catalysed by phosphate acetyltransferase: A1C_00825.
2) Acetyl phosphate <=> Acetate. ATP + Acetate <=> ADP + Acetyl phosphate (R00315, EC 2.7.2.1). Catalysed by acetate kinase: A1C_00830.

## Reaction sequence 3
1) (S)-Malate <=> Pyruvate + CO2. (S)-Malate + NADP+ <=> Pyruvate + CO2 + NADPH + H+ (R00216, EC 1.1.1.40). Catalysed by malate dehydrogenase (oxaloacetate-decarboxylating)(NADP+): A1C_02765.
2) Pyruvate => Phosphoenolpyruvate. ATP + Pyruvate + Orthophosphate <=> AMP + Phosphoenolpyruvate + Diphosphate (R00206, EC 2.7.9.1). Catalysed by pyruvate, orthophosphate dikinase: A1C_03640.

## Further reactions
- 3-Hydroxypropionyl-CoA => Propenoyl-CoA. 3-Hydroxypropionyl-CoA <=> Propenoyl-CoA + H2O (R03045, EC 4.2.1.17). Catalysed by 3-hydroxyacyl-CoA dehydrogenase / enoyl-CoA hydratase / 3-hydroxybutyryl-CoA epimerase: A1C_04325.
- Propanoyl-CoA => (S)-Methylmalonyl-CoA. ATP + Propanoyl-CoA + HCO3- <=> ADP + Orthophosphate + (S)-Methylmalonyl-CoA (R01859, EC 6.4.1.3). Catalysed by propionyl-CoA carboxylase alpha subunit: A1C_04855; propionyl-CoA carboxylase beta subunit: A1C_04860.
- Crotonoyl-CoA <=> (S)-3-Hydroxybutanoyl-CoA. (S)-3-Hydroxybutanoyl-CoA <=> Crotonoyl-CoA + H2O (R03026, EC 4.2.1.17). Catalysed by 3-hydroxyacyl-CoA dehydrogenase / enoyl-CoA hydratase / 3-hydroxybutyryl-CoA epimerase: A1C_04325.
- (S)-3-Hydroxybutanoyl-CoA <=> Acetoacetyl-CoA. (S)-3-Hydroxybutanoyl-CoA + NAD+ <=> Acetoacetyl-CoA + NADH + H+ (R01975, EC 1.1.1.35). Catalysed by 3-hydroxyacyl-CoA dehydrogenase / enoyl-CoA hydratase / 3-hydroxybutyryl-CoA epimerase: A1C_04325.
- Acetoacetyl-CoA <=> Acetyl-CoA. 2 Acetyl-CoA <=> CoA + Acetoacetyl-CoA (R00238, EC 2.3.1.9). Catalysed by acetyl-CoA C-acetyltransferase: A1C_05820.
- Acetoacetyl-CoA <=> (R)-3-Hydroxybutanoyl-CoA. (R)-3-Hydroxybutanoyl-CoA + NADP+ <=> Acetoacetyl-CoA + NADPH + H+ (R01977, EC 1.1.1.36). Catalysed by acetoacetyl-CoA reductase: A1C_00095.
- D-Ribose 5-phosphate <=> D-Ribulose 5-phosphate (R01056, EC 5.3.1.6). Catalysed by ribose 5-phosphate isomerase B: A1C_02230.
- Glycine => L-Serine. 5,10-Methylenetetrahydrofolate + Glycine + H2O <=> Tetrahydrofolate + L-Serine (R00945, EC 2.1.2.1). Catalysed by glycine hydroxymethyltransferase: glyA (A1C_05770).
- Glycine => Ammonia. Glycine + Tetrahydrofolate + NAD+ <=> 5,10-Methylenetetrahydrofolate + Ammonia + CO2 + NADH + H+ (R01221, EC 1.4.1.27). Catalysed by dihydrolipoyl dehydrogenase: A1C_04135, A1C_06210.
- 10-Formyltetrahydrofolate => 5,10-Methenyltetrahydrofolate. 5,10-Methenyltetrahydrofolate + H2O <=> 10-Formyltetrahydrofolate + H+ (R01655, EC 3.5.4.9). Catalysed by methylenetetrahydrofolate dehydrogenase (NADP+) / methenyltetrahydrofolate cyclohydrolase: A1C_03455.
- 5,10-Methenyltetrahydrofolate => 5,10-Methylenetetrahydrofolate. 5,10-Methylenetetrahydrofolate + NADP+ <=> 5,10-Methenyltetrahydrofolate + NADPH (R01220, EC 1.5.1.5). Catalysed by methylenetetrahydrofolate dehydrogenase (NADP+) / methenyltetrahydrofolate cyclohydrolase: A1C_03455.
- Dihydrolipoylprotein => Lipoylprotein. Dihydrolipoylprotein + NAD+ <=> Lipoylprotein + NADH + H+ (R03815, EC 1.8.1.4). Catalysed by dihydrolipoyl dehydrogenase: A1C_04135, A1C_06210.
- (Z)-But-2-ene-1,2,3-tricarboxylate <=> (2S,3R)-3-Hydroxybutane-1,2,3-tricarboxylate. (2S,3R)-3-Hydroxybutane-1,2,3-tricarboxylate <=> (Z)-But-2-ene-1,2,3-tricarboxylate + H2O (R04425, EC 4.2.1.99). Catalysed by aconitate hydratase A / 2-methylisocitrate dehydratase: A1C_06180.
- Pyruvate => Acetyl-CoA. Pyruvate + CoA + NAD+ <=> Acetyl-CoA + CO2 + NADH + H+ (R00209, EC 1.2.1.104). Catalysed by pyruvate dehydrogenase E1 component subunit alpha: A1C_01885; pyruvate dehydrogenase E1 component subunit beta: A1C_01890; dihydrolipoyl dehydrogenase: A1C_04135, A1C_06210; pyruvate dehydrogenase E2 component (dihydrolipoyllysine-residue acetyltransferase): A1C_03755.
- 2-Oxoglutarate => Succinyl-CoA. 2-Oxoglutarate + CoA + NAD+ <=> Succinyl-CoA + CO2 + NADH + H+ (R08549, EC 1.2.1.105). Catalysed by 2-oxoglutarate dehydrogenase E1 component: kgd; dihydrolipoyl dehydrogenase: A1C_04135, A1C_06210; 2-oxoglutarate dehydrogenase E2 component (dihydrolipoamide succinyltransferase): A1C_01295.

The pathway described above: Carbon metabolism - Rickettsia akari
KEGG pathway rak01200
Class: Pathway map

Carbon metabolism is the most basic aspect of life. This map presents an overall view of central carbon metabolism, where the number of carbons is shown for each compound denoted by a circle, excluding a cofactor (CoA, CoM, THF, or THMPT) that is replaced by an asterisk. The map contains carbon utilization pathways of glycolysis (map00010), pentose phosphate pathway (map00030), and citrate cycle (map00020), and six known carbon fixation pathways (map00710 and map00720) as well as some pathways of methane metabolism (map00680). The six carbon fixation pathways are: (1) reductive pentose phosphate cycle (Calvin cycle) in plants and cyanobacteria that perform oxygenic photosynthesis, (2) reductive citrate cycle in photosynthetic green sulfur bacteria and some chemolithoautotrophs, (3) 3-hydroxypropionate bi-cycle in photosynthetic green nonsulfur bacteria, two variants of 4-hydroxybutyrate pathways in Crenarchaeota called (4) hydroxypropionate-hydroxybutyrate cycle and (5) dicarboxylate-hydroxybutyrate cycle, and (6) reductive acetyl-CoA pathway in methanogenic bacteria.

## Modules complete in this genome
- Citrate cycle, first carbon oxidation, oxaloacetate => 2-oxoglutarate (M00010)
- Citrate cycle, second carbon oxidation, 2-oxoglutarate => oxaloacetate (M00011)
- Citrate cycle (TCA cycle, Krebs cycle) (M00009)
- Phosphate acetyltransferase-acetate kinase pathway, acetyl-CoA => acetate (M00579)
- Pyruvate oxidation, pyruvate => acetyl-CoA (M00307)
- CAM (Crassulacean acid metabolism), light (M00169)
